One subsystem of Generic genome-scale metabolic model of Homo sapiens (lalith747/se23ucab012-imat-metabolic-pipeline), a genome-scale metabolic model of Homo sapiens: 42 reactions and 35 genes.

reaction | equation | compartment | EC | gene rule | PMID
2-(Nomega-L-arginino)succinate arginine-lyase (fumarate-forming) | arginine + fumarate <=> argininosuccinate | cytosol | 4.3.2.1 | ASL | 11092456, 12055339
(S)-1-pyrroline-5-carboxylate:NAD+ oxidoreductase | 1-pyrroline-5-carboxylate + 2 H2O + NAD+ => glutamate + H+ + NADH | mitochondria | 1.2.1.88 | ALDH4A1 | -
L-glutamate:NAD+ oxidoreductase (deaminating) | AKG + 2 H+ + NADH + NH3 <=> glutamate + H2O + NAD+ | mitochondria | 1.4.1.3 | GLUD1 or GLUD2 | 11254391, 3377777
L-glutamate:NADP+ oxidoreductase (deaminating) | AKG + 2 H+ + NADPH + NH3 <=> glutamate + H2O + NADP+ | mitochondria | 1.4.1.3 | GLUD1 or GLUD2 | 11254391, 3377777
L-Aspartate:2-oxoglutarate aminotransferase | AKG + aspartate <=> glutamate + OAA | mitochondria | 2.6.1.1 | GOT2 | 3207426, 7499788, 7719646
L-Alanine:2-oxoglutarate aminotransferase | AKG + alanine <=> glutamate + pyruvate | mitochondria | 2.6.1.2 | GPT2 | 15663181, 2088925, 454616
4-aminobutanoate:2-oxoglutarate aminotransferase | 4-aminobutyrate + AKG <=> glutamate + succinate semialdehyde | mitochondria | 2.6.1.19 | ABAT | -
L-Glutamate:ammonia ligase (ADP-forming) | ATP + glutamate + NH3 => ADP + glutamine + Pi | mitochondria | 6.3.1.2 | GLUL | 11080211, 1356223, 14583610, 16213501, 7595668, 8838581, 9053810
L-glutamine amidohydrolase | glutamine + H2O => glutamate + H+ + NH3 | mitochondria | 3.5.1.2, 3.5.1.38 | GLS | 11015561, 11130979, 17267261, 6704422
L-Glutamine:pyruvate aminotransferase | glutamine + pyruvate => 2-oxoglutaramate + alanine | mitochondria | 2.6.1.15, 2.6.1.63 | AADAT or KYAT3 | 12850267, 1296212, 3003500, 4762917, 4797019, 4822504, 5059882
2-oxoglutaramate amidohydrolase | 2-oxoglutaramate + H2O => AKG + H+ + NH3 | mitochondria | 3.5.1.3 | NIT2 | 3003502, 319948, 4436326, 5114531, 894284
3-sulfino-L-alanine:2-oxoglutarate aminotransferase | 3-sulfinoalanine + AKG + H+ => 3-sulfinylpyruvic acid + glutamate | mitochondria | 2.6.1.1, 2.6.1.7 | GOT2 | -
L-tyrosine:2-oxoglutarate aminotransferase | AKG + tyrosine => 4-hydroxyphenylpyruvate + glutamate | mitochondria | 2.6.1.5, 2.6.1.57, 2.6.1.1 | GOT2 or TAT | -
succinate-semialdehyde:NAD+ oxidoreductase | H2O + NAD+ + succinate semialdehyde => 2 H+ + NADH + succinate | mitochondria | 1.2.1.24, 1.2.1.16 | ALDH5A1 | 3190233, 656447, 7616245, 7814412
succinate-semialdehyde:NADP+ oxidoreductase | H2O + NADP+ + succinate semialdehyde => 2 H+ + NADPH + succinate | mitochondria | 1.2.1.16 | - | 4066712, 7814412
Formation of 4-Hydroxy-Butyrate | H+ + NADH + succinate semialdehyde => NAD+ + 4-Hydroxy-Butyrate | mitochondria | 2.3.1.9 | - | 9553943, 3126356
glutathione:NADP+ oxidoreductase | GSSG + H+ + NADPH => 2 GSH + NADP+ | mitochondria | 1.8.1.7 | GSR | 10708558, 10781871, 1154381, 12821209, 237922, 3003504, 31912, 4380255, 6170346, 8981046, 9621574
Carbon-dioxide:ammonia ligase (ADP-forming,carbamate-phosphorylating) | 2 ATP + CO2 + H2O + NH3 => 2 ADP + carbamoyl-phosphate + 2 H+ + Pi | mitochondria | 6.3.4.16 | CPS1 | 15897806, 175068, 2893372, 3886433, 4347313, 7248316
glutathione:NADP+ oxidoreductase | GSSG + H+ + NADPH => 2 GSH + NADP+ | cytosol | 1.8.1.7 | GSR | 10708558, 10781871, 1154381, 12821209, 237922, 3003504, 31912, 4380255, 6170346, 8981046, 9621574
gamma-glutamylcyclotransferase (5-oxoproline) | 5-oxoproline + GSH <=> gamma-glutamylglutathione | cytosol | 4.3.2.9 | GGCT | 2570694, 6150932
N-acetylglutamate synthase (N-acetyl-L-asparagine) | CoA + H+ + N-acetyl-L-asparagine <=> acetyl-CoA + asparagine | mitochondria | 2.3.1.1 | NAGS | 12594532, 12459178
acetyl-CoA:L-aspartate N-acetyltransferase | acetyl-CoA + aspartate => CoA + H+ + N-acetyl-L-aspartate | mitochondria | 2.3.1.17 | ASPNAT | -
L-asparagine amidohydrolase | asparagine + H2O => aspartate + H+ + NH3 | mitochondria | 3.4.19.5 | ASRGL1 or ASPG | -
aspartoacylase (N-acetyl-L-asparagine) | H2O + N-acetyl-L-asparagine <=> acetate + asparagine | cytosol | 3.5.1.15 | ASPA or ACY3 | 10837925, 8252036
L-asparagine amidohydrolase | asparagine + H2O => aspartate + H+ + NH3 | cytosol | 3.5.1.1, 3.5.1.38 | ASRGL1 or ASPG | 4311065, 4894450
L-Citrulline:L-aspartate ligase (AMP-forming) | aspartate + ATP + citrulline => AMP + argininosuccinate + H+ + PPi | cytosol | 6.3.4.5 | ASS1 | 12055339, 518841, 6194510, 650761, 652976, 7776957
L-Aspartate:2-oxoglutarate aminotransferase | AKG + aspartate <=> glutamate + OAA | cytosol | 2.6.1.1 | GOT1 or GOT1L1 | 3207426, 7499788, 7719646
L-Glutamate:ammonia ligase (ADP-forming) | ATP + glutamate + NH3 => ADP + glutamine + Pi | cytosol | 6.3.1.2 | GLUL | 11080211, 1356223, 14583610, 16213501, 7595668, 8838581, 9053810
L-aspartate:L-glutamine amido-ligase (AMP-forming) | aspartate + ATP + glutamine + H2O => AMP + asparagine + glutamate + H+ + PPi | cytosol | 6.3.5.4 | ASNS | 4216348
L-Alanine:2-oxoglutarate aminotransferase | AKG + alanine <=> glutamate + pyruvate | cytosol | 2.6.1.2 | GPT | 15663181, 2088925, 454616
L-glutamate 1-carboxy-lyase (4-aminobutanoate-forming) | glutamate + H+ => 4-aminobutyrate + CO2 | cytosol | 4.1.1.15 | GAD1 or GAD2 | -
glutamic-pyruvic transaminase ((S)-2-aminobutanoate) | (S)-2-aminobutanoate + AKG <=> 2-oxobutyrate + glutamate | cytosol | 2.6.1.2 | GPT | 6820415
L-Glutamine:pyruvate aminotransferase | glutamine + pyruvate => 2-oxoglutaramate + alanine | cytosol | 2.6.1.15, 2.6.1.63 | KYAT1 | 12850267, 1296212, 3003500, 4762917, 4797019, 4822504, 5059882
2-oxoglutaramate amidohydrolase | 2-oxoglutaramate + H2O => AKG + H+ + NH3 | cytosol | 3.5.1.3 | NIT2 | 3003502, 319948, 4436326, 5114531, 894284
alanine racemase | D-alanine <=> alanine | cytosol | - | - | -
L-glutamine amidohydrolase | glutamine + H2O => glutamate + H+ + NH3 | cytosol | 3.5.1.2, 3.5.1.38 | CAD or GLS2 | 11015561, 11130979, 17267261, 6704422
D-Aspartate:oxygen oxidoreductase (deaminating) | D-aspartate + FAD + H2O => FADH2 + H+ + NH3 + OAA | peroxisome | 1.4.3.1 | DDO | -
N-Acetyl-L-aspartate amidohydrolase | H2O + N-acetyl-L-aspartate => acetate + aspartate | cytosol | 3.5.1.15 | ASPA or ACY3 | -
carbamoyl-phosphate synthase (ATP) | 2 ATP + HCO3- + NH3 => 2 ADP + carbamoyl-phosphate + H+ + Pi | mitochondria | 6.3.4.16 | CPS1 | -
MAR20071 | epsilon-(gamma-L-Glutamyl)-L-lysine => 5-oxoproline + lysine | cytosol | 4.3.2.8 | GGACT | -
gamma-glutamylcyclotransferase ((S)-2-aminobutanoate) | (S)-2-aminobutanoate + 5-oxoproline <=> gamma-L-glutamyl-L-alpha-aminobutyrate | cytosol | 4.3.2.9 | GGCT | 2570694, 6150932
MAR20072 | epsilon-(gamma-L-Glutamyl)-L-lysine => 5-oxoproline + lysine | nucleus | 4.3.2.8 | GGACT | -

Genes: GLUD1, GLUD2, ASS1, ASL, ALDH4A1, GOT2, GOT1, GOT1L1, ASRGL1, ASPG, GSR, CPS1, GLUL, GLS, GPT, ASNS, GPT2, NIT2, KYAT1, AADAT, KYAT3, ALDH5A1, GAD1, GAD2, ABAT, TAT, NAGS, ASPA, ACY3, GGCT, DDO, ASPNAT, CAD, GLS2, GGACT

Subsystem: Alanine, aspartate and glutamate metabolism